One subsystem of ecModel (SysBioChalmers/EnzymeConstrained_humanModels), a genome-scale metabolic model of Homo sapiens: 293 reactions and 6 genes (part 1 of 2).

1. HMR_2778
   L-carnitine [cytosol] + O-acetylcarnitine [endoplasmic reticulum] → L-carnitine [endoplasmic reticulum] + O-acetylcarnitine [cytosol]
   Genes: SLC22A5

2. HMR_2825
   L-carnitine [endoplasmic reticulum] + L-oleoylcarnitine [cytosol] → L-carnitine [cytosol] + L-oleoylcarnitine [endoplasmic reticulum]
   Genes: SLC22A5

3. HMR_2783
   L-carnitine [cytosol] + malonyl-carnitin [endoplasmic reticulum] → L-carnitine [endoplasmic reticulum] + malonyl-carnitin [cytosol]
   Genes: SLC25A20 or SLC25A29

4. HMR_2829
   (9E)-octadecenoylcarnitine [cytosol] + L-carnitine [endoplasmic reticulum] → (9E)-octadecenoylcarnitine [endoplasmic reticulum] + L-carnitine [cytosol]
   Genes: SLC22A5

5. (No1)
   (9E)-octadecenoylcarnitine [endoplasmic reticulum] + CoA [endoplasmic reticulum] + 7.215e-06 prot_P43155 [extracellular] → (9E)-octadecenoyl-CoA [endoplasmic reticulum] + L-carnitine [endoplasmic reticulum]
   Genes: CRAT

6. HMR_2833
   (6Z,9Z)-octadecadienoylcarnitine [cytosol] + L-carnitine [endoplasmic reticulum] → (6Z,9Z)-octadecadienoylcarnitine [endoplasmic reticulum] + L-carnitine [cytosol]
   Genes: SLC22A5

7. (No1)
   (6Z,9Z)-octadecadienoylcarnitine [endoplasmic reticulum] + CoA [endoplasmic reticulum] + 7.215e-06 prot_P43155 [extracellular] → (6Z,9Z)-octadecadienoyl-CoA [endoplasmic reticulum] + L-carnitine [endoplasmic reticulum]
   Genes: CRAT

8. HMR_2845
   (8Z,11Z)-eicosadienoylcarnitine [cytosol] + L-carnitine [endoplasmic reticulum] → (8Z,11Z)-eicosadienoylcarnitine [endoplasmic reticulum] + L-carnitine [cytosol]
   Genes: SLC22A5

9. (reversible)
   (8Z,11Z)-eicosadienoylcarnitine [endoplasmic reticulum] + L-carnitine [cytosol] → (8Z,11Z)-eicosadienoylcarnitine [cytosol] + L-carnitine [endoplasmic reticulum]
   Genes: SLC22A5

10. HMR_2847
   (5Z,8Z,11Z)-eicosatrienoylcarnitine [cytosol] + L-carnitine [endoplasmic reticulum] → (5Z,8Z,11Z)-eicosatrienoylcarnitine [endoplasmic reticulum] + L-carnitine [cytosol]
   Genes: SLC22A5

11. (reversible)
   (5Z,8Z,11Z)-eicosatrienoylcarnitine [endoplasmic reticulum] + L-carnitine [cytosol] → (5Z,8Z,11Z)-eicosatrienoylcarnitine [cytosol] + L-carnitine [endoplasmic reticulum]
   Genes: SLC22A5

12. HMR 2861
   (6Z,9Z,12Z,15Z)-octadecatetraenoylcarnitine [cytosol] + L-carnitine [endoplasmic reticulum] → (6Z,9Z,12Z,15Z)-octadecatetraenoylcarnitine [endoplasmic reticulum] + L-carnitine [cytosol]
   Genes: SLC22A5

13. (reversible)
   (6Z,9Z,12Z,15Z)-octadecatetraenoylcarnitine [endoplasmic reticulum] + L-carnitine [cytosol] → (6Z,9Z,12Z,15Z)-octadecatetraenoylcarnitine [cytosol] + L-carnitine [endoplasmic reticulum]
   Genes: SLC22A5

14. HMR_2863
   (8Z,11Z,14Z,17Z)-eicosatetraenoylcarnitine [cytosol] + L-carnitine [endoplasmic reticulum] → (8Z,11Z,14Z,17Z)-eicosatetraenoylcarnitine [endoplasmic reticulum] + L-carnitine [cytosol]
   Genes: SLC22A5

15. (reversible)
   (8Z,11Z,14Z,17Z)-eicosatetraenoylcarnitine [endoplasmic reticulum] + L-carnitine [cytosol] → (8Z,11Z,14Z,17Z)-eicosatetraenoylcarnitine [cytosol] + L-carnitine [endoplasmic reticulum]
   Genes: SLC22A5

16. HMR 2865
   (5Z,8Z,11Z,14Z,17Z)-eicosapentaenoylcarnitine [cytosol] + L-carnitine [endoplasmic reticulum] → (5Z,8Z,11Z,14Z,17Z)-eicosapentaenoylcarnitine [endoplasmic reticulum] + L-carnitine [cytosol]
   Genes: SLC22A5

17. (reversible)
   (5Z,8Z,11Z,14Z,17Z)-eicosapentaenoylcarnitine [endoplasmic reticulum] + L-carnitine [cytosol] → (5Z,8Z,11Z,14Z,17Z)-eicosapentaenoylcarnitine [cytosol] + L-carnitine [endoplasmic reticulum]
   Genes: SLC22A5

18. HMR_2867
   (7Z,10Z,13Z,16Z,19Z)-docosapentaenoylcarnitine [cytosol] + L-carnitine [endoplasmic reticulum] → (7Z,10Z,13Z,16Z,19Z)-docosapentaenoylcarnitine [endoplasmic reticulum] + L-carnitine [cytosol]
   Genes: SLC22A5

19. (reversible)
   (7Z,10Z,13Z,16Z,19Z)-docosapentaenoylcarnitine [endoplasmic reticulum] + L-carnitine [cytosol] → (7Z,10Z,13Z,16Z,19Z)-docosapentaenoylcarnitine [cytosol] + L-carnitine [endoplasmic reticulum]
   Genes: SLC22A5

20. HMR_2871
   (11Z,14Z,17Z)-eicosatrienoylcarnitine [cytosol] + L-carnitine [endoplasmic reticulum] → (11Z,14Z,17Z)-eicosatrienoylcarnitine [endoplasmic reticulum] + L-carnitine [cytosol]
   Genes: SLC22A5

21. (reversible)
   (11Z,14Z,17Z)-eicosatrienoylcarnitine [endoplasmic reticulum] + L-carnitine [cytosol] → (11Z,14Z,17Z)-eicosatrienoylcarnitine [cytosol] + L-carnitine [endoplasmic reticulum]
   Genes: SLC22A5

22. HMR_2873
   13,16,19-docosatrienoylcarnitine [cytosol] + L-carnitine [endoplasmic reticulum] → 13,16,19-docosatrienoylcarnitine [endoplasmic reticulum] + L-carnitine [cytosol]
   Genes: SLC22A5

23. (reversible)
   13,16,19-docosatrienoylcarnitine [endoplasmic reticulum] + L-carnitine [cytosol] → 13,16,19-docosatrienoylcarnitine [cytosol] + L-carnitine [endoplasmic reticulum]
   Genes: SLC22A5

24. HMR_2875
   10,13,16,19-docosatetraenoylcarnitine [cytosol] + L-carnitine [endoplasmic reticulum] → 10,13,16,19-docosatetraenoylcarnitine [endoplasmic reticulum] + L-carnitine [cytosol]
   Genes: SLC22A5

25. (reversible)
   10,13,16,19-docosatetraenoylcarnitine [endoplasmic reticulum] + L-carnitine [cytosol] → 10,13,16,19-docosatetraenoylcarnitine [cytosol] + L-carnitine [endoplasmic reticulum]
   Genes: SLC22A5

26. HMR_2878
   12,15,18,21-tetracosatetraenoylcarnitine [cytosol] + L-carnitine [endoplasmic reticulum] → 12,15,18,21-tetracosatetraenoylcarnitine [endoplasmic reticulum] + L-carnitine [cytosol]
   Genes: SLC22A5

27. (reversible)
   12,15,18,21-tetracosatetraenoylcarnitine [endoplasmic reticulum] + L-carnitine [cytosol] → 12,15,18,21-tetracosatetraenoylcarnitine [cytosol] + L-carnitine [endoplasmic reticulum]
   Genes: SLC22A5

28. HMR_2898
   (4Z,7Z,10Z,13Z,16Z)-docosapentaenoylcarnitine [cytosol] + L-carnitine [endoplasmic reticulum] → (4Z,7Z,10Z,13Z,16Z)-docosapentaenoylcarnitine [endoplasmic reticulum] + L-carnitine [cytosol]
   Genes: SLC22A5

29. (reversible)
   (4Z,7Z,10Z,13Z,16Z)-docosapentaenoylcarnitine [endoplasmic reticulum] + L-carnitine [cytosol] → (4Z,7Z,10Z,13Z,16Z)-docosapentaenoylcarnitine [cytosol] + L-carnitine [endoplasmic reticulum]
   Genes: SLC22A5

30. HMR_2902
   (13Z,16Z)-docosadienoylcarnitine [cytosol] + L-carnitine [endoplasmic reticulum] → (13Z,16Z)-docosadienoylcarnitine [endoplasmic reticulum] + L-carnitine [cytosol]
   Genes: SLC22A5

31. (reversible)
   (13Z,16Z)-docosadienoylcarnitine [endoplasmic reticulum] + L-carnitine [cytosol] → (13Z,16Z)-docosadienoylcarnitine [cytosol] + L-carnitine [endoplasmic reticulum]
   Genes: SLC22A5

32. HMR_2904
   10,13,16-docosatrienoylcarnitine [cytosol] + L-carnitine [endoplasmic reticulum] → 10,13,16-docosatrienoylcarnitine [endoplasmic reticulum] + L-carnitine [cytosol]
   Genes: SLC22A5

33. (reversible)
   10,13,16-docosatrienoylcarnitine [endoplasmic reticulum] + L-carnitine [cytosol] → 10,13,16-docosatrienoylcarnitine [cytosol] + L-carnitine [endoplasmic reticulum]
   Genes: SLC22A5

34. HMR_2913
   (15Z)-tetracosenoylcarnitine [cytosol] + L-carnitine [endoplasmic reticulum] → (15Z)-tetracosenoylcarnitine [endoplasmic reticulum] + L-carnitine [cytosol]
   Genes: SLC22A5

35. (reversible)
   (15Z)-tetracosenoylcarnitine [endoplasmic reticulum] + L-carnitine [cytosol] → (15Z)-tetracosenoylcarnitine [cytosol] + L-carnitine [endoplasmic reticulum]
   Genes: SLC22A5

36. (reversible) (arm)
   (15Z)-tetracosenoylcarnitine + CoA → pmet_HMR_2912_REV  (cytosol)
   Genes: CPT1A or CPT1B

37. (reversible) (No1)
   0.0057438 prot_P50416 [extracellular] + pmet_HMR_2912_REV [cytosol] → (15Z)-tetracosenoyl-CoA [cytosol] + L-carnitine [cytosol]
   Genes: CPT1A

38. (arm)
   (15Z)-tetracosenoyl-CoA + L-carnitine → pmet_HMR_2912  (cytosol)
   Genes: CPT1A or CPT1B

39. (No1)
   0.0057438 prot_P50416 [extracellular] + pmet_HMR_2912 [cytosol] → (15Z)-tetracosenoylcarnitine [cytosol] + CoA [cytosol]
   Genes: CPT1A

40. (No2)
   0.0057438 prot_Q92523 [extracellular] + pmet_HMR_2912 [cytosol] → (15Z)-tetracosenoylcarnitine [cytosol] + CoA [cytosol]
   Genes: CPT1B

41. HMR_2787
   dodecanoylcarnitine [endoplasmic reticulum] + L-carnitine [cytosol] → dodecanoylcarnitine [cytosol] + L-carnitine [endoplasmic reticulum]
   Genes: SLC22A5

42. (reversible)
   dodecanoylcarnitine [cytosol] + L-carnitine [endoplasmic reticulum] → dodecanoylcarnitine [endoplasmic reticulum] + L-carnitine [cytosol]
   Genes: SLC22A5

43. (No1)
   CoA [endoplasmic reticulum] + dodecanoylcarnitine [endoplasmic reticulum] + 7.215e-06 prot_P43155 [extracellular] → lauroyl-CoA [endoplasmic reticulum] + L-carnitine [endoplasmic reticulum]
   Genes: CRAT

44. (reversible) (No1)
   lauroyl-CoA [endoplasmic reticulum] + L-carnitine [endoplasmic reticulum] + 7.215e-06 prot_P43155 [extracellular] → CoA [endoplasmic reticulum] + dodecanoylcarnitine [endoplasmic reticulum]
   Genes: CRAT

45. HMR_2922
   (9Z,12Z,15Z,18Z,21Z)-tetracosapentaenoylcarnitine [cytosol] + L-carnitine [endoplasmic reticulum] → (9Z,12Z,15Z,18Z,21Z)-tetracosapentaenoylcarnitine [endoplasmic reticulum] + L-carnitine [cytosol]
   Genes: SLC22A5

46. (reversible)
   (9Z,12Z,15Z,18Z,21Z)-tetracosapentaenoylcarnitine [endoplasmic reticulum] + L-carnitine [cytosol] → (9Z,12Z,15Z,18Z,21Z)-tetracosapentaenoylcarnitine [cytosol] + L-carnitine [endoplasmic reticulum]
   Genes: SLC22A5

47. (reversible) (arm)
   (9Z,12Z,15Z,18Z,21Z)-tetracosapentaenoylcarnitine + CoA → pmet_HMR_2921_REV  (cytosol)
   Genes: CPT1A or CPT1B

48. (reversible) (No1)
   0.0057438 prot_P50416 [extracellular] + pmet_HMR_2921_REV [cytosol] → (9Z,12Z,15Z,18Z,21Z)-tetracosapentaenoyl-CoA [cytosol] + L-carnitine [cytosol]
   Genes: CPT1A

49. (arm)
   (9Z,12Z,15Z,18Z,21Z)-tetracosapentaenoyl-CoA + L-carnitine → pmet_HMR_2921  (cytosol)
   Genes: CPT1A or CPT1B

50. (No1)
   0.0057438 prot_P50416 [extracellular] + pmet_HMR_2921 [cytosol] → (9Z,12Z,15Z,18Z,21Z)-tetracosapentaenoylcarnitine [cytosol] + CoA [cytosol]
   Genes: CPT1A

51. (No2)
   0.0057438 prot_Q92523 [extracellular] + pmet_HMR_2921 [cytosol] → (9Z,12Z,15Z,18Z,21Z)-tetracosapentaenoylcarnitine [cytosol] + CoA [cytosol]
   Genes: CPT1B

52. HMR_2789
   L-carnitine [cytosol] + tridecanoylcarnitine [endoplasmic reticulum] → L-carnitine [endoplasmic reticulum] + tridecanoylcarnitine [cytosol]
   Genes: SLC22A5

53. HMR_2925
   (9Z,12Z,15Z,18Z)-tetracosatetraenoylcarnitine [cytosol] + L-carnitine [endoplasmic reticulum] → (9Z,12Z,15Z,18Z)-tetracosatetraenoylcarnitine [endoplasmic reticulum] + L-carnitine [cytosol]
   Genes: SLC22A5

54. (reversible)
   (9Z,12Z,15Z,18Z)-tetracosatetraenoylcarnitine [endoplasmic reticulum] + L-carnitine [cytosol] → (9Z,12Z,15Z,18Z)-tetracosatetraenoylcarnitine [cytosol] + L-carnitine [endoplasmic reticulum]
   Genes: SLC22A5

55. (reversible) (arm)
   (9Z,12Z,15Z,18Z)-tetracosatetraenoylcarnitine + CoA → pmet_HMR_2924_REV  (cytosol)
   Genes: CPT1A or CPT1B

56. (reversible) (No1)
   0.0057438 prot_P50416 [extracellular] + pmet_HMR_2924_REV [cytosol] → (9Z,12Z,15Z,18Z)-tetracosatetraenoyl-CoA [cytosol] + L-carnitine [cytosol]
   Genes: CPT1A

57. (arm)
   (9Z,12Z,15Z,18Z)-tetracosatetraenoyl-CoA + L-carnitine → pmet_HMR_2924  (cytosol)
   Genes: CPT1A or CPT1B

58. (No1)
   0.0057438 prot_P50416 [extracellular] + pmet_HMR_2924 [cytosol] → (9Z,12Z,15Z,18Z)-tetracosatetraenoylcarnitine [cytosol] + CoA [cytosol]
   Genes: CPT1A

59. (No2)
   0.0057438 prot_Q92523 [extracellular] + pmet_HMR_2924 [cytosol] → (9Z,12Z,15Z,18Z)-tetracosatetraenoylcarnitine [cytosol] + CoA [cytosol]
   Genes: CPT1B

60. HMR_2791
   L-carnitine [cytosol] + tetradecanoylcarnitine [endoplasmic reticulum] → L-carnitine [endoplasmic reticulum] + tetradecanoylcarnitine [cytosol]
   Genes: SLC22A5

61. HMR_2928
   (6Z,9Z,12Z,15Z,18Z)-tetracosapentaenoylcarnitine [cytosol] + L-carnitine [endoplasmic reticulum] → (6Z,9Z,12Z,15Z,18Z)-tetracosapentaenoylcarnitine [endoplasmic reticulum] + L-carnitine [cytosol]
   Genes: SLC22A5

62. (reversible)
   (6Z,9Z,12Z,15Z,18Z)-tetracosapentaenoylcarnitine [endoplasmic reticulum] + L-carnitine [cytosol] → (6Z,9Z,12Z,15Z,18Z)-tetracosapentaenoylcarnitine [cytosol] + L-carnitine [endoplasmic reticulum]
   Genes: SLC22A5

63. (reversible) (arm)
   (6Z,9Z,12Z,15Z,18Z)-tetracosapentaenoylcarnitine + CoA → pmet_HMR_2927_REV  (cytosol)
   Genes: CPT1A or CPT1B

64. (reversible) (No1)
   0.0057438 prot_P50416 [extracellular] + pmet_HMR_2927_REV [cytosol] → (6Z,9Z,12Z,15Z,18Z)-tetracosapentaenoyl-CoA [cytosol] + L-carnitine [cytosol]
   Genes: CPT1A

65. (arm)
   (6Z,9Z,12Z,15Z,18Z)-tetracosapentaenoyl-CoA + L-carnitine → pmet_HMR_2927  (cytosol)
   Genes: CPT1A or CPT1B

66. (No1)
   0.0057438 prot_P50416 [extracellular] + pmet_HMR_2927 [cytosol] → (6Z,9Z,12Z,15Z,18Z)-tetracosapentaenoylcarnitine [cytosol] + CoA [cytosol]
   Genes: CPT1A

67. (No2)
   0.0057438 prot_Q92523 [extracellular] + pmet_HMR_2927 [cytosol] → (6Z,9Z,12Z,15Z,18Z)-tetracosapentaenoylcarnitine [cytosol] + CoA [cytosol]
   Genes: CPT1B

68. HMR_2793
   L-carnitine [cytosol] + tetradecenoylcarnitine(5) [endoplasmic reticulum] → L-carnitine [endoplasmic reticulum] + tetradecenoylcarnitine(5) [cytosol]
   Genes: SLC22A5

69. HMR_2931
   (6Z,9Z,12Z,15Z,18Z,21Z)-tetracosahexaenoylcarnitine [cytosol] + L-carnitine [endoplasmic reticulum] → (6Z,9Z,12Z,15Z,18Z,21Z)-tetracosahexaenoylcarnitine [endoplasmic reticulum] + L-carnitine [cytosol]
   Genes: SLC22A5

70. (reversible)
   (6Z,9Z,12Z,15Z,18Z,21Z)-tetracosahexaenoylcarnitine [endoplasmic reticulum] + L-carnitine [cytosol] → (6Z,9Z,12Z,15Z,18Z,21Z)-tetracosahexaenoylcarnitine [cytosol] + L-carnitine [endoplasmic reticulum]
   Genes: SLC22A5

71. (reversible) (arm)
   (6Z,9Z,12Z,15Z,18Z,21Z)-tetracosahexaenoylcarnitine + CoA → pmet_HMR_2930_REV  (cytosol)
   Genes: CPT1A or CPT1B

72. (reversible) (No1)
   0.0057438 prot_P50416 [extracellular] + pmet_HMR_2930_REV [cytosol] → (6Z,9Z,12Z,15Z,18Z,21Z)-tetracosahexaenoyl-CoA [cytosol] + L-carnitine [cytosol]
   Genes: CPT1A

73. (arm)
   (6Z,9Z,12Z,15Z,18Z,21Z)-tetracosahexaenoyl-CoA + L-carnitine → pmet_HMR_2930  (cytosol)
   Genes: CPT1A or CPT1B

74. (No1)
   0.0057438 prot_P50416 [extracellular] + pmet_HMR_2930 [cytosol] → (6Z,9Z,12Z,15Z,18Z,21Z)-tetracosahexaenoylcarnitine [cytosol] + CoA [cytosol]
   Genes: CPT1A

75. (No2)
   0.0057438 prot_Q92523 [extracellular] + pmet_HMR_2930 [cytosol] → (6Z,9Z,12Z,15Z,18Z,21Z)-tetracosahexaenoylcarnitine [cytosol] + CoA [cytosol]
   Genes: CPT1B

76. HMR_2795
   L-carnitine [cytosol] + tetradecenoylcarnitine(7) [endoplasmic reticulum] → L-carnitine [endoplasmic reticulum] + tetradecenoylcarnitine(7) [cytosol]
   Genes: SLC22A5

77. (reversible)
   L-carnitine [endoplasmic reticulum] + O-acetylcarnitine [cytosol] → L-carnitine [cytosol] + O-acetylcarnitine [endoplasmic reticulum]
   Genes: SLC22A5

78. HMR_2797
   L-carnitine [cytosol] + tetradecenoylcarnitine(9) [endoplasmic reticulum] → L-carnitine [endoplasmic reticulum] + tetradecenoylcarnitine(9) [cytosol]
   Genes: SLC22A5

79. (reversible)
   L-carnitine [endoplasmic reticulum] + malonyl-carnitin [cytosol] → L-carnitine [cytosol] + malonyl-carnitin [endoplasmic reticulum]
   Genes: SLC25A20 or SLC25A29

80. HMR_2799
   L-carnitine [cytosol] + pentadecanoylcarnitine [endoplasmic reticulum] → L-carnitine [endoplasmic reticulum] + pentadecanoylcarnitine [cytosol]
   Genes: SLC22A5

81. (reversible)
   L-carnitine [endoplasmic reticulum] + tridecanoylcarnitine [cytosol] → L-carnitine [cytosol] + tridecanoylcarnitine [endoplasmic reticulum]
   Genes: SLC22A5

82. HMR_2801
   L-carnitine [cytosol] + L-palmitoylcarnitine [endoplasmic reticulum] → L-carnitine [endoplasmic reticulum] + L-palmitoylcarnitine [cytosol]
   Genes: SLC22A5

83. (reversible)
   L-carnitine [endoplasmic reticulum] + tetradecanoylcarnitine [cytosol] → L-carnitine [cytosol] + tetradecanoylcarnitine [endoplasmic reticulum]
   Genes: SLC22A5

84. HMR_2805
   hexadecenoylcarnitine(9) [endoplasmic reticulum] + L-carnitine [cytosol] → hexadecenoylcarnitine(9) [cytosol] + L-carnitine [endoplasmic reticulum]
   Genes: SLC22A5

85. (reversible)
   hexadecenoylcarnitine(9) [cytosol] + L-carnitine [endoplasmic reticulum] → hexadecenoylcarnitine(9) [endoplasmic reticulum] + L-carnitine [cytosol]
   Genes: SLC22A5

86. (reversible) (No1)
   CoA [endoplasmic reticulum] + hexadecenoylcarnitine(9) [endoplasmic reticulum] + 7.215e-06 prot_P43155 [extracellular] → 7-hexadecenoyl-CoA [endoplasmic reticulum] + L-carnitine [endoplasmic reticulum]
   Genes: CRAT

87. (No1)
   7-hexadecenoyl-CoA [endoplasmic reticulum] + L-carnitine [endoplasmic reticulum] + 7.215e-06 prot_P43155 [extracellular] → CoA [endoplasmic reticulum] + hexadecenoylcarnitine(9) [endoplasmic reticulum]
   Genes: CRAT

88. (reversible)
   L-carnitine [endoplasmic reticulum] + tetradecenoylcarnitine(5) [cytosol] → L-carnitine [cytosol] + tetradecenoylcarnitine(5) [endoplasmic reticulum]
   Genes: SLC22A5

89. HMR_2807
   L-carnitine [cytosol] + palmitoleoyl-carnitine [endoplasmic reticulum] → L-carnitine [endoplasmic reticulum] + palmitoleoyl-carnitine [cytosol]
   Genes: SLC22A5

90. (reversible)
   L-carnitine [endoplasmic reticulum] + tetradecenoylcarnitine(7) [cytosol] → L-carnitine [cytosol] + tetradecenoylcarnitine(7) [endoplasmic reticulum]
   Genes: SLC22A5

91. HMR_2811
   heptadecanoylcarnitine [endoplasmic reticulum] + L-carnitine [cytosol] → heptadecanoylcarnitine [cytosol] + L-carnitine [endoplasmic reticulum]
   Genes: SLC22A5

92. (reversible)
   heptadecanoylcarnitine [cytosol] + L-carnitine [endoplasmic reticulum] → heptadecanoylcarnitine [endoplasmic reticulum] + L-carnitine [cytosol]
   Genes: SLC22A5

93. (No1)
   CoA [endoplasmic reticulum] + heptadecanoylcarnitine [endoplasmic reticulum] + 7.215e-06 prot_P43155 [extracellular] → heptadecanoyl-CoA [endoplasmic reticulum] + L-carnitine [endoplasmic reticulum]
   Genes: CRAT

94. (reversible) (No1)
   heptadecanoyl-CoA [endoplasmic reticulum] + L-carnitine [endoplasmic reticulum] + 7.215e-06 prot_P43155 [extracellular] → CoA [endoplasmic reticulum] + heptadecanoylcarnitine [endoplasmic reticulum]
   Genes: CRAT

95. (reversible)
   L-carnitine [endoplasmic reticulum] + tetradecenoylcarnitine(9) [cytosol] → L-carnitine [cytosol] + tetradecenoylcarnitine(9) [endoplasmic reticulum]
   Genes: SLC22A5

96. HMR_2813
   heptadecenoylcarnitine(7) [endoplasmic reticulum] + L-carnitine [cytosol] → heptadecenoylcarnitine(7) [cytosol] + L-carnitine [endoplasmic reticulum]
   Genes: SLC22A5

97. (reversible)
   heptadecenoylcarnitine(7) [cytosol] + L-carnitine [endoplasmic reticulum] → heptadecenoylcarnitine(7) [endoplasmic reticulum] + L-carnitine [cytosol]
   Genes: SLC22A5

98. (reversible) (No1)
   CoA [endoplasmic reticulum] + heptadecenoylcarnitine(7) [endoplasmic reticulum] + 7.215e-06 prot_P43155 [extracellular] → (10Z)-heptadecenoyl-CoA [endoplasmic reticulum] + L-carnitine [endoplasmic reticulum]
   Genes: CRAT

99. (No1)
   (10Z)-heptadecenoyl-CoA [endoplasmic reticulum] + L-carnitine [endoplasmic reticulum] + 7.215e-06 prot_P43155 [extracellular] → CoA [endoplasmic reticulum] + heptadecenoylcarnitine(7) [endoplasmic reticulum]
   Genes: CRAT

100. (reversible)
   L-carnitine [endoplasmic reticulum] + pentadecanoylcarnitine [cytosol] → L-carnitine [cytosol] + pentadecanoylcarnitine [endoplasmic reticulum]
   Genes: SLC22A5

101. HMR_2815
   heptadecenoylcarnitine(8) [endoplasmic reticulum] + L-carnitine [cytosol] → heptadecenoylcarnitine(8) [cytosol] + L-carnitine [endoplasmic reticulum]
   Genes: SLC22A5

102. (reversible)
   heptadecenoylcarnitine(8) [cytosol] + L-carnitine [endoplasmic reticulum] → heptadecenoylcarnitine(8) [endoplasmic reticulum] + L-carnitine [cytosol]
   Genes: SLC22A5

103. (reversible) (No1)
   CoA [endoplasmic reticulum] + heptadecenoylcarnitine(8) [endoplasmic reticulum] + 7.215e-06 prot_P43155 [extracellular] → 9-heptadecenoyl-CoA [endoplasmic reticulum] + L-carnitine [endoplasmic reticulum]
   Genes: CRAT

104. (No1)
   9-heptadecenoyl-CoA [endoplasmic reticulum] + L-carnitine [endoplasmic reticulum] + 7.215e-06 prot_P43155 [extracellular] → CoA [endoplasmic reticulum] + heptadecenoylcarnitine(8) [endoplasmic reticulum]
   Genes: CRAT

105. (reversible)
   L-carnitine [endoplasmic reticulum] + L-palmitoylcarnitine [cytosol] → L-carnitine [cytosol] + L-palmitoylcarnitine [endoplasmic reticulum]
   Genes: SLC22A5

106. HMR 2817
   L-carnitine [cytosol] + stearoylcarnitine [endoplasmic reticulum] → L-carnitine [endoplasmic reticulum] + stearoylcarnitine [cytosol]
   Genes: SLC22A5

107. (reversible)
   L-carnitine [endoplasmic reticulum] + palmitoleoyl-carnitine [cytosol] → L-carnitine [cytosol] + palmitoleoyl-carnitine [endoplasmic reticulum]
   Genes: SLC22A5

108. HMR 2821
   L-carnitine [cytosol] + octadecenoylcarnitine(5) [endoplasmic reticulum] → L-carnitine [endoplasmic reticulum] + octadecenoylcarnitine(5) [cytosol]
   Genes: SLC22A5

109. (reversible)
   L-carnitine [endoplasmic reticulum] + stearoylcarnitine [cytosol] → L-carnitine [cytosol] + stearoylcarnitine [endoplasmic reticulum]
   Genes: SLC22A5

110. HMR_2823
   L-carnitine [cytosol] + octadecenoylcarnitine(7) [endoplasmic reticulum] → L-carnitine [endoplasmic reticulum] + octadecenoylcarnitine(7) [cytosol]
   Genes: SLC22A5

111. (reversible)
   L-carnitine [endoplasmic reticulum] + octadecenoylcarnitine(5) [cytosol] → L-carnitine [cytosol] + octadecenoylcarnitine(5) [endoplasmic reticulum]
   Genes: SLC22A5

112. HMR_2831
   L-carnitine [cytosol] + octadecenoylcarnitine(11) [endoplasmic reticulum] → L-carnitine [endoplasmic reticulum] + octadecenoylcarnitine(11) [cytosol]
   Genes: SLC22A5

113. (reversible)
   L-carnitine [endoplasmic reticulum] + octadecenoylcarnitine(7) [cytosol] → L-carnitine [cytosol] + octadecenoylcarnitine(7) [endoplasmic reticulum]
   Genes: SLC22A5

114. HMR_2835
   L-carnitine [cytosol] + nonadecanoylcarnitine [endoplasmic reticulum] → L-carnitine [endoplasmic reticulum] + nonadecanoylcarnitine [cytosol]
   Genes: SLC22A5

115. (reversible)
   L-carnitine [endoplasmic reticulum] + octadecenoylcarnitine(11) [cytosol] → L-carnitine [cytosol] + octadecenoylcarnitine(11) [endoplasmic reticulum]
   Genes: SLC22A5

116. HMR_2837
   eicosanoylcarnitine [endoplasmic reticulum] + L-carnitine [cytosol] → eicosanoylcarnitine [cytosol] + L-carnitine [endoplasmic reticulum]
   Genes: SLC22A5

117. (reversible)
   eicosanoylcarnitine [cytosol] + L-carnitine [endoplasmic reticulum] → eicosanoylcarnitine [endoplasmic reticulum] + L-carnitine [cytosol]
   Genes: SLC22A5

118. (No1)
   CoA [endoplasmic reticulum] + eicosanoylcarnitine [endoplasmic reticulum] + 7.215e-06 prot_P43155 [extracellular] → eicosanoyl-CoA [endoplasmic reticulum] + L-carnitine [endoplasmic reticulum]
   Genes: CRAT

119. (reversible) (No1)
   eicosanoyl-CoA [endoplasmic reticulum] + L-carnitine [endoplasmic reticulum] + 7.215e-06 prot_P43155 [extracellular] → CoA [endoplasmic reticulum] + eicosanoylcarnitine [endoplasmic reticulum]
   Genes: CRAT

120. (reversible)
   L-carnitine [endoplasmic reticulum] + nonadecanoylcarnitine [cytosol] → L-carnitine [cytosol] + nonadecanoylcarnitine [endoplasmic reticulum]
   Genes: SLC22A5

121. HMR_2839
   eicosenoylcarnitine(9) [endoplasmic reticulum] + L-carnitine [cytosol] → eicosenoylcarnitine(9) [cytosol] + L-carnitine [endoplasmic reticulum]
   Genes: SLC22A5

122. (reversible)
   eicosenoylcarnitine(9) [cytosol] + L-carnitine [endoplasmic reticulum] → eicosenoylcarnitine(9) [endoplasmic reticulum] + L-carnitine [cytosol]
   Genes: SLC22A5

123. (reversible) (No1)
   CoA [endoplasmic reticulum] + eicosenoylcarnitine(9) [endoplasmic reticulum] + 7.215e-06 prot_P43155 [extracellular] → (11Z)-eicosenoyl-CoA [endoplasmic reticulum] + L-carnitine [endoplasmic reticulum]
   Genes: CRAT

124. (No1)
   (11Z)-eicosenoyl-CoA [endoplasmic reticulum] + L-carnitine [endoplasmic reticulum] + 7.215e-06 prot_P43155 [extracellular] → CoA [endoplasmic reticulum] + eicosenoylcarnitine(9) [endoplasmic reticulum]
   Genes: CRAT

125. (reversible)
   eicosenoylcarnitine(11) [cytosol] + L-carnitine [endoplasmic reticulum] → eicosenoylcarnitine(11) [endoplasmic reticulum] + L-carnitine [cytosol]
   Genes: SLC22A5

126. HMR_2841
   eicosenoylcarnitine(11) [endoplasmic reticulum] + L-carnitine [cytosol] → eicosenoylcarnitine(11) [cytosol] + L-carnitine [endoplasmic reticulum]
   Genes: SLC22A5

127. (reversible)
   eicosenoylcarnitine(7) [cytosol] + L-carnitine [endoplasmic reticulum] → eicosenoylcarnitine(7) [endoplasmic reticulum] + L-carnitine [cytosol]
   Genes: SLC22A5

128. HMR_2843
   eicosenoylcarnitine(7) [endoplasmic reticulum] + L-carnitine [cytosol] → eicosenoylcarnitine(7) [cytosol] + L-carnitine [endoplasmic reticulum]
   Genes: SLC22A5

129. (reversible)
   heneicosanoylcarnitine [cytosol] + L-carnitine [endoplasmic reticulum] → heneicosanoylcarnitine [endoplasmic reticulum] + L-carnitine [cytosol]
   Genes: SLC22A5

130. HMR_2849
   heneicosanoylcarnitine [endoplasmic reticulum] + L-carnitine [cytosol] → heneicosanoylcarnitine [cytosol] + L-carnitine [endoplasmic reticulum]
   Genes: SLC22A5

131. (reversible)
   docosanoylcarnitine [cytosol] + L-carnitine [endoplasmic reticulum] → docosanoylcarnitine [endoplasmic reticulum] + L-carnitine [cytosol]
   Genes: SLC22A5

132. HMR 2851
   docosanoylcarnitine [endoplasmic reticulum] + L-carnitine [cytosol] → docosanoylcarnitine [cytosol] + L-carnitine [endoplasmic reticulum]
   Genes: SLC22A5

133. (reversible)
   docosenoylcarnitine [cytosol] + L-carnitine [endoplasmic reticulum] → docosenoylcarnitine [endoplasmic reticulum] + L-carnitine [cytosol]
   Genes: SLC22A5

134. HMR_2853
   docosenoylcarnitine [endoplasmic reticulum] + L-carnitine [cytosol] → docosenoylcarnitine [cytosol] + L-carnitine [endoplasmic reticulum]
   Genes: SLC22A5

135. (reversible)
   docosenoylcarnitine(11) [cytosol] + L-carnitine [endoplasmic reticulum] → docosenoylcarnitine(11) [endoplasmic reticulum] + L-carnitine [cytosol]
   Genes: SLC22A5

136. HMR_2855
   docosenoylcarnitine(11) [endoplasmic reticulum] + L-carnitine [cytosol] → docosenoylcarnitine(11) [cytosol] + L-carnitine [endoplasmic reticulum]
   Genes: SLC22A5

137. (reversible)
   L-carnitine [endoplasmic reticulum] + octadecatrienoylcarnitine [cytosol] → L-carnitine [cytosol] + octadecatrienoylcarnitine [endoplasmic reticulum]
   Genes: SLC22A5

138. HMR 2857
   L-carnitine [cytosol] + octadecatrienoylcarnitine [endoplasmic reticulum] → L-carnitine [endoplasmic reticulum] + octadecatrienoylcarnitine [cytosol]
   Genes: SLC22A5

139. (reversible)
   docosahexaenoylcarnitine [cytosol] + L-carnitine [endoplasmic reticulum] → docosahexaenoylcarnitine [endoplasmic reticulum] + L-carnitine [cytosol]
   Genes: SLC22A5

140. HMR_2869
   docosahexaenoylcarnitine [endoplasmic reticulum] + L-carnitine [cytosol] → docosahexaenoylcarnitine [cytosol] + L-carnitine [endoplasmic reticulum]
   Genes: SLC22A5

141. (reversible)
   L-carnitine [endoplasmic reticulum] + linoleic-carnitine [cytosol] → L-carnitine [cytosol] + linoleic-carnitine [endoplasmic reticulum]
   Genes: SLC22A5

142. HMR_2880
   L-carnitine [cytosol] + linoleic-carnitine [endoplasmic reticulum] → L-carnitine [endoplasmic reticulum] + linoleic-carnitine [cytosol]
   Genes: SLC22A5

143. (reversible)
   gamma-linolenoylcarnitine [cytosol] + L-carnitine [endoplasmic reticulum] → gamma-linolenoylcarnitine [endoplasmic reticulum] + L-carnitine [cytosol]
   Genes: SLC22A5

144. HMR 2884
   gamma-linolenoylcarnitine [endoplasmic reticulum] + L-carnitine [cytosol] → gamma-linolenoylcarnitine [cytosol] + L-carnitine [endoplasmic reticulum]
   Genes: SLC22A5

145. (reversible)
   eicosatrienoylcarnitine [cytosol] + L-carnitine [endoplasmic reticulum] → eicosatrienoylcarnitine [endoplasmic reticulum] + L-carnitine [cytosol]
   Genes: SLC22A5

146. HMR 2888
   eicosatrienoylcarnitine [endoplasmic reticulum] + L-carnitine [cytosol] → eicosatrienoylcarnitine [cytosol] + L-carnitine [endoplasmic reticulum]
   Genes: SLC22A5

147. (reversible)
   arachidonyl-carnitine [cytosol] + L-carnitine [endoplasmic reticulum] → arachidonyl-carnitine [endoplasmic reticulum] + L-carnitine [cytosol]
   Genes: SLC22A5

148. HMR_2892
   arachidonyl-carnitine [endoplasmic reticulum] + L-carnitine [cytosol] → arachidonyl-carnitine [cytosol] + L-carnitine [endoplasmic reticulum]
   Genes: SLC22A5

149. (reversible)
   L-carnitine [endoplasmic reticulum] + ocosatetraenoylcarnitine [cytosol] → L-carnitine [cytosol] + ocosatetraenoylcarnitine [endoplasmic reticulum]
   Genes: SLC22A5

150. HMR_2896
   L-carnitine [cytosol] + ocosatetraenoylcarnitine [endoplasmic reticulum] → L-carnitine [endoplasmic reticulum] + ocosatetraenoylcarnitine [cytosol]
   Genes: SLC22A5

151. (reversible)
   eicosadienoylcarnitine [cytosol] + L-carnitine [endoplasmic reticulum] → eicosadienoylcarnitine [endoplasmic reticulum] + L-carnitine [cytosol]
   Genes: SLC22A5

152. HMR_2900
   eicosadienoylcarnitine [endoplasmic reticulum] + L-carnitine [cytosol] → eicosadienoylcarnitine [cytosol] + L-carnitine [endoplasmic reticulum]
   Genes: SLC22A5

153. (reversible)
   L-carnitine [endoplasmic reticulum] + tricosanoylcarnitine [cytosol] → L-carnitine [cytosol] + tricosanoylcarnitine [endoplasmic reticulum]
   Genes: SLC22A5

154. HMR_2907
   L-carnitine [cytosol] + tricosanoylcarnitine [endoplasmic reticulum] → L-carnitine [endoplasmic reticulum] + tricosanoylcarnitine [cytosol]
   Genes: SLC22A5

155. (reversible)
   L-carnitine [endoplasmic reticulum] + tetracosanoylcarnitine [cytosol] → L-carnitine [cytosol] + tetracosanoylcarnitine [endoplasmic reticulum]
   Genes: SLC22A5

156. HMR_2910
   L-carnitine [cytosol] + tetracosanoylcarnitine [endoplasmic reticulum] → L-carnitine [endoplasmic reticulum] + tetracosanoylcarnitine [cytosol]
   Genes: SLC22A5

157. (reversible)
   hexacosanoylcarnitine [cytosol] + L-carnitine [endoplasmic reticulum] → hexacosanoylcarnitine [endoplasmic reticulum] + L-carnitine [cytosol]
   Genes: SLC22A5

158. HMR_2916
   hexacosanoylcarnitine [endoplasmic reticulum] + L-carnitine [cytosol] → hexacosanoylcarnitine [cytosol] + L-carnitine [endoplasmic reticulum]
   Genes: SLC22A5

159. (arm)
   CoA + hexacosanoylcarnitine → pmet_HMR_2915  (cytosol)
   Genes: CPT1A or CPT1B

160. (No1)
   0.0057438 prot_P50416 [extracellular] + pmet_HMR_2915 [cytosol] → hexacosanoyl-CoA [cytosol] + L-carnitine [cytosol]
   Genes: CPT1A

Subsystem: Carnitine shuttle (endoplasmic reticular)